Phosphonate and phosphinate metabolism in an organism or community that the file does not name
Subsystem of cmtKEGGModel (sysbiomics/Cordyceps_militaris-GEM), a genome-scale metabolic model of an organism or community that the file does not name. It holds 5 reactions and 5 genes.

- CTP + N-Trimethyl-2-aminoethylphosphonate <-> Diphosphate + CMP-N-trimethyl-2-aminoethylphosphonate in the system. CTP:choline-phosphate cytidylyltransferase (EC 2.7.7.15), encoded by CCM_08417.
- 1,2-Diacyl-sn-glycerol + CMP-N-trimethyl-2-aminoethylphosphonate <-> CMP + Diacylglyceryl-N-trimethyl-2-aminoethylphosphonate in the system. CMP-N-trimethyl-2-aminoethylphosphonate:1,2-diacylglycerol (N-trimethyl-2-aminoethylphosphonyl)transferase (EC 2.7.8.2), encoded by (CCM_03250) or (CCM_07652).
- CTP + 2-Aminoethylphosphonate <-> Diphosphate + CMP-2-aminoethylphosphonate in the system. CTP:ethanolamine-phosphate cytidylyltransferase (EC 2.7.7.14), encoded by CCM_09577.
- 1,2-Diacyl-sn-glycerol + CMP-2-aminoethylphosphonate <-> CMP + Diacylglyceryl-2-aminoethylphosphonate in the system. CMP-2-aminoethylphosphonate:1,2-diacylglycerol (2-aminoethylphosphonyl)transferase (EC 2.7.8.1), encoded by (CCM_03250) or (CCM_07652).
- Oxygen + (2-Amino-1-hydroxyethyl)phosphonate -> Orthophosphate + Glycine in the system. 2-amino-1-hydroxyethylphosphonate:oxygen 1-oxidoreductase (glycine-forming) (EC 1.13.11.78), encoded by CCM_06455.